A KEGG organism pathway
Organism: Marvinbryantia formatexigens (Prokaryotes > Bacteria > Clostridia > Marvinbryantia)
Derived from the reference map by orthology, which does not show that the pathway is active here.
Only part of this genome's gene assignments is listed here. (part 5 of 5)

Further reactions:
NAD+ <=> Nicotinamide. NAD+ + Protein N6-acetyl-L-lysine + H2O <=> Nicotinamide + Protein lysine + O-Acetyl-ADP-ribose + H+ (R10634, EC 2.3.1.286). Catalysed by NAD-dependent protein deacetylase/lipoamidase: NQ534_07955.
dGDP <=> dGMP. ATP + dGMP <=> ADP + dGDP (R02090, EC 2.7.4.8). Catalysed by guanylate kinase: gmk.
dCDP <=> dCMP. ATP + dCMP <=> ADP + dCDP (R01665, EC 2.7.4.25). Catalysed by CMP/dCMP kinase: cmk.
L-Alanine <=> D-Alanine (R00401, EC 5.1.1.1). Catalysed by alanine racemase: alr (NQ534_19415).
Formate <=> CO2. Formate + Coenzyme F420 <=> CO2 + Reduced coenzyme F420 (R10797, EC 1.17.98.3). Catalysed by formate dehydrogenase (coenzyme F420) beta subunit: NQ534_19220.
Indole <=> L-Tryptophan. L-Serine + Indole <=> L-Tryptophan + H2O (R00674, EC 4.2.1.20). Catalysed by tryptophan synthase alpha chain: trpA; tryptophan synthase beta chain: trpB.
Pyridoxamine phosphate <=> Pyridoxamine. ATP + Pyridoxamine <=> ADP + Pyridoxamine phosphate (R02493, EC 2.7.1.35). Catalysed by pyridoxine kinase: NQ534_08895.
O-Phospho-L-serine <=> L-Cysteine. O-Phospho-L-serine + Hydrogen sulfide <=> L-Cysteine + Orthophosphate (R07274, EC 2.5.1.47). Catalysed by cysteine synthase: cysK.
Thiamine <=> 5-(2-Hydroxyethyl)-4-methylthiazole. Thiamine + Pyridine <=> Heteropyrithiamine + 5-(2-Hydroxyethyl)-4-methylthiazole (R02863, EC 2.5.1.2). Catalysed by thiamine pyridinylase: NQ534_11760.
Thymine <=> Thymidine. Thymidine + Orthophosphate <=> Thymine + 2-Deoxy-D-ribose 1-phosphate (R01570, EC 2.4.2.2). Catalysed by pyrimidine-nucleoside phosphorylase: NQ534_07395.
Thymidine <=> dTMP. ATP + Thymidine <=> ADP + dTMP (R01567, EC 2.7.1.21). Catalysed by thymidine kinase: NQ534_08855.
Biotin <=> Biotinyl-5'-AMP. ATP + Biotin <=> Diphosphate + Biotinyl-5'-AMP (R01074, EC 6.3.4.15). Catalysed by BirA family transcriptional regulator, biotin operon repressor / biotin---[acetyl-CoA-carboxylase] ligase: NQ534_14800.
Biotinyl-5'-AMP <=> Holo-[carboxylase]. Biotinyl-5'-AMP + Apo-[carboxylase] <=> AMP + Holo-[carboxylase] (R05145, EC 6.3.4.15). Catalysed by BirA family transcriptional regulator, biotin operon repressor / biotin---[acetyl-CoA-carboxylase] ligase: NQ534_14800.
HCO3- <=> CO2. HCO3- + H+ <=> CO2 + H2O (R10092, EC 4.2.1.1). Catalysed by carbonic anhydrase: NQ534_02680.
Maltose <=> D-Glucose. Maltose + H2O <=> 2 D-Glucose (R00028, EC 3.2.1.20). Catalysed by alpha-glucosidase: NQ534_11645.
Maltose <=> D-Glucose. Amylose + n D-Glucose <=> n Maltose (R05196, EC 2.4.1.25). Catalysed by 4-alpha-glucanotransferase: malQ.
Tetrahydrobiopterin <=> 7,8-Dihydrobiopterin. Tetrahydrobiopterin + NADP+ <=> 7,8-Dihydrobiopterin + NADPH + H+ (R11765, EC 1.5.1.3). Catalysed by dihydrofolate reductase: NQ534_20375.
Naringenin 7-O-beta-D-glucoside <=> Naringin. Naringin + H2O <=> Naringenin 7-O-beta-D-glucoside + beta-L-Rhamnose (R13064, EC 3.2.1.40). Catalysed by alpha-L-rhamnosidase: NQ534_15050.
Naringenin <=> Naringenin 7-O-beta-D-glucoside. Naringenin 7-O-beta-D-glucoside + H2O <=> Naringenin + beta-D-Glucose (R13081, EC 3.2.1.21). Catalysed by beta-glucosidase: NQ534_03135, NQ534_05135, NQ534_07165, NQ534_13960, NQ534_14550, NQ534_14640, NQ534_16095, NQ534_18005; beta-glucosidase: NQ534_14535.
N-Acetylneuraminate <=> N-Acetyl-D-mannosamine. N-Acetylneuraminate <=> N-Acetyl-D-mannosamine + Pyruvate (R01811, EC 4.1.3.3). Catalysed by N-acetylneuraminate lyase: NQ534_11205, NQ534_12010.
(S)-4-Hydroxymandelonitrile <=> Dhurrin. Dhurrin + H2O <=> (S)-4-Hydroxymandelonitrile + beta-D-Glucose (R10035, EC 3.2.1.21). Catalysed by beta-glucosidase: NQ534_03135, NQ534_05135, NQ534_07165, NQ534_13960, NQ534_14550, NQ534_14640, NQ534_16095, NQ534_18005; beta-glucosidase: NQ534_14535.
Galactosylceramide <=> Sulfatide. Sulfatide + H2O <=> Galactosylceramide + Sulfate (R04856, EC 3.1.6.1). Catalysed by arylsulfatase: NQ534_12375.
Propanoate <=> Propanoyl phosphate. ATP + Propanoate <=> ADP + Propanoyl phosphate (R01353, EC 2.7.2.1). Catalysed by acetate kinase: NQ534_18970.
D-Tagatose 6-phosphate <=> D-Tagatose 1,6-bisphosphate. D-Tagatose 6-phosphate + ATP <=> D-Tagatose 1,6-bisphosphate + ADP (R03236, EC 2.7.1.11). Catalysed by 6-phosphofructokinase 1: pfkA; ATP-dependent phosphofructokinase / diphosphate-dependent phosphofructokinase: NQ534_07875, NQ534_15425, NQ534_17800.
D-Tagatose 6-phosphate <=> D-Tagatose 1,6-bisphosphate. CTP + D-Tagatose 6-phosphate <=> CDP + D-Tagatose 1,6-bisphosphate (R03237, EC 2.7.1.11). Catalysed by 6-phosphofructokinase 1: pfkA.
D-Tagatose 6-phosphate <=> D-Tagatose 1,6-bisphosphate. UTP + D-Tagatose 6-phosphate <=> UDP + D-Tagatose 1,6-bisphosphate (R03238, EC 2.7.1.11). Catalysed by 6-phosphofructokinase 1: pfkA.
D-Tagatose 6-phosphate <=> D-Tagatose 1,6-bisphosphate. ITP + D-Tagatose 6-phosphate <=> IDP + D-Tagatose 1,6-bisphosphate (R03239, EC 2.7.1.11). Catalysed by 6-phosphofructokinase 1: pfkA.
4-Aminobutyraldehyde <=> 4-Aminobutanoate. 4-Aminobutyraldehyde + NADP+ + H2O <=> 4-Aminobutanoate + NADPH + H+ (R01986, EC 1.2.1.3). Catalysed by aldehyde dehydrogenase (NAD+): NQ534_18960.
4-Aminobutyraldehyde <=> 4-Aminobutanoate. 4-Aminobutyraldehyde + NAD+ + H2O <=> 4-Aminobutanoate + NADH + H+ (R02549, EC 1.2.1.3). Catalysed by aldehyde dehydrogenase (NAD+): NQ534_18960.
3,4-Dihydroxymandelaldehyde <=> 3,4-Dihydroxyphenylethyleneglycol. 3,4-Dihydroxyphenylethyleneglycol + NAD+ <=> 3,4-Dihydroxymandelaldehyde + NADH + H+ (R04880, EC 1.1.1.1). Catalysed by alcohol dehydrogenase: NQ534_09940.
D-Galactose <=> D-Tagatose (R13545, EC 5.3.1.4). Catalysed by L-arabinose isomerase: araA.
UDP-L-arabinose <=> UDP-L-arabinofuranose (R09009, EC 5.4.99.9). Catalysed by UDP-galactopyranose mutase: glf.
Arabinan <=> L-Arabinose. Arabinan + H2O <=> Arabinan + L-Arabinose (R01762, EC 3.2.1.55). Catalysed by alpha-L-arabinofuranosidase: NQ534_09005, NQ534_11245, NQ534_13775.
Lactose <=> alpha-D-Glucose + D-Galactose. Lactose + H2O <=> alpha-D-Glucose + D-Galactose (R01678, EC 3.2.1.23). Catalysed by beta-galactosidase: NQ534_10810.
Raffinose <=> Sucrose. Raffinose + H2O <=> D-Galactose + Sucrose (R01103, EC 3.2.1.22). Catalysed by alpha-galactosidase: NQ534_14495; alpha-galactosidase: NQ534_10920, NQ534_12245.
Melibiose <=> D-Glucose. Melibiose + H2O <=> D-Galactose + D-Glucose (R01101, EC 3.2.1.22). Catalysed by alpha-galactosidase: NQ534_14495; alpha-galactosidase: NQ534_10920, NQ534_12245.
D-Gal alpha 1->6D-Gal alpha 1->6D-Glucose <=> D-Galactose. D-Gal alpha 1->6D-Gal alpha 1->6D-Glucose + H2O <=> D-Galactose + Melibiose (R05549, EC 3.2.1.22). Catalysed by alpha-galactosidase: NQ534_14495; alpha-galactosidase: NQ534_10920, NQ534_12245.
Raffinose <=> Stachyose. Stachyose + H2O <=> Raffinose + D-Galactose (R03634, EC 3.2.1.22). Catalysed by alpha-galactosidase: NQ534_14495; alpha-galactosidase: NQ534_10920, NQ534_12245.
sn-Glycerol 3-phosphate <=> Glycerone phosphate. sn-Glycerol 3-phosphate + NAD+ <=> Glycerone phosphate + NADH + H+ (R00842, EC 1.1.1.94). Catalysed by glycerol-3-phosphate dehydrogenase (NAD(P)+): NQ534_19105.
sn-Glycerol 3-phosphate <=> Glycerone phosphate. sn-Glycerol 3-phosphate + NADP+ <=> Glycerone phosphate + NADPH + H+ (R00844, EC 1.1.1.94). Catalysed by glycerol-3-phosphate dehydrogenase (NAD(P)+): NQ534_19105.
sn-Glycerol 3-phosphate <=> Glycerol. ATP + Glycerol <=> ADP + sn-Glycerol 3-phosphate (R00847, EC 2.7.1.30). Catalysed by glycerol kinase: glpK (NQ534_11395).
sn-Glycerol 3-phosphate <=> 1-Acyl-sn-glycerol 3-phosphate. Acyl phosphate + sn-Glycerol 3-phosphate <=> 1-Acyl-sn-glycerol 3-phosphate + Orthophosphate (R12241, EC 2.3.1.275). Catalysed by acyl phosphate:glycerol-3-phosphate acyltransferase: plsY (NQ534_19100).
N-Acetyl-D-glucosamine 6-phosphate <=> N-Acetyl-D-mannosamine 6-phosphate (R02087, EC 5.1.3.9). Catalysed by N-acylglucosamine-6-phosphate 2-epimerase: NQ534_12020.
Taurocholate <=> Cholic acid. Taurocholate + H2O <=> Cholic acid + Taurine (R02797, EC 3.5.1.24). Catalysed by choloylglycine hydrolase: bsh (NQ534_05100).
Glycocholate <=> Cholic acid. Glycocholate + H2O <=> Cholic acid + Glycine (R05835, EC 3.5.1.24). Catalysed by choloylglycine hydrolase: bsh.
Lactosylceramide <=> Globotriaosylceramide. H2O + Globotriaosylceramide <=> D-Galactose + Lactosylceramide (R05961, EC 3.2.1.22). Catalysed by alpha-galactosidase: NQ534_14495; alpha-galactosidase: NQ534_10920, NQ534_12245.
5-Dehydro-4-deoxy-D-glucuronate <=> (4S)-4,6-Dihydroxy-2,5-dioxohexanoate (R04383, EC 5.3.1.17). Catalysed by 4-deoxy-L-threo-5-hexosulose-uronate ketol-isomerase: kduI (NQ534_01180), kduI (NQ534_02805).
Ethanolamine <=> Acetaldehyde. Ethanolamine <=> Acetaldehyde + Ammonia (R00749, EC 4.3.1.7). Catalysed by ethanolamine ammonia-lyase large subunit: NQ534_10995; ethanolamine ammonia-lyase small subunit: eutC (NQ534_11000); ethanolamine utilization protein EutA: eutA (NQ534_10990).
CDP-diacylglycerol <=> Phosphatidylglycerophosphate. CDP-diacylglycerol + sn-Glycerol 3-phosphate <=> CMP + Phosphatidylglycerophosphate (R01801, EC 2.7.8.5). Catalysed by CDP-diacylglycerol---glycerol-3-phosphate 3-phosphatidyltransferase: pgsA (NQ534_18710).
Phosphatidylglycerophosphate <=> Phosphatidylglycerol. Phosphatidylglycerophosphate + H2O <=> Phosphatidylglycerol + Orthophosphate (R02029, EC 3.1.3.27). Catalysed by phosphatidylglycerophosphatase: NQ534_16270.
Cardiolipin <=> Phosphatidylglycerol. 2 Phosphatidylglycerol <=> Cardiolipin + Glycerol (R07390, EC 2.7.8.-). Catalysed by cardiolipin synthase A/B: cls (NQ534_05640), cls (NQ534_20345).
D-Glucose 6-phosphate <=> D-Glucose. ATP + D-Glucose <=> ADP + D-Glucose 6-phosphate (R00299, EC 2.7.1.2). Catalysed by glucokinase: NQ534_15680.
D-Glucose 6-phosphate <=> D-Fructose 6-phosphate (R00771, EC 5.3.1.9). Catalysed by glucose-6-phosphate isomerase: NQ534_11360.
Lactosylceramide <=> Glucosylceramide. Lactosylceramide + H2O <=> Glucosylceramide + D-Galactose (R03355, EC 3.2.1.23). Catalysed by beta-galactosidase: NQ534_10810.
4-Hydroxy-2-oxoglutarate <=> Glyoxylate. 4-Hydroxy-2-oxoglutarate <=> Pyruvate + Glyoxylate (R00470, EC 4.1.3.42). Catalysed by 2-dehydro-3-deoxyphosphogluconate aldolase / (4S)-4-hydroxy-2-oxoglutarate aldolase: NQ534_17160.
L-Asparagine <=> L-Aspartate. ATP + L-Aspartate + Ammonia <=> AMP + Diphosphate + L-Asparagine (R00483, EC 6.3.1.1). Catalysed by aspartate--ammonia ligase: asnA (NQ534_20935).
L-Asparagine <=> L-Aspartate. L-Asparagine + H2O <=> L-Aspartate + Ammonia (R00485, EC 3.5.1.1). Catalysed by L-asparaginase: NQ534_07625.
L-Asparagine <=> L-Aspartate. ATP + L-Aspartate + L-Glutamine + H2O <=> AMP + Diphosphate + L-Asparagine + L-Glutamate (R00578, EC 6.3.5.4). Catalysed by asparagine synthase (glutamine-hydrolysing): asnB (NQ534_13435), asnB (NQ534_20370).
ITP <=> IMP. ITP + H2O <=> IMP + Diphosphate (R00720, EC 3.6.1.66). Catalysed by XTP/dITP diphosphohydrolase: NQ534_03830.
Ethanol <=> Acetaldehyde. Ethanol + NAD+ <=> Acetaldehyde + NADH + H+ (R00754, EC 1.1.1.1). Catalysed by alcohol dehydrogenase: NQ534_09940.
Butanal <=> Butanoyl-CoA. Butanal + CoA + NAD+ <=> Butanoyl-CoA + NADH + H+ (R01172, EC 1.2.1.10). Catalysed by acetaldehyde dehydrogenase (acetylating): NQ534_11015.
O-Acetyl-L-homoserine <=> L-Homocysteine. O-Acetyl-L-homoserine + Hydrogen sulfide <=> L-Homocysteine + Acetate (R01287, EC 2.5.1.49). Catalysed by O-acetylhomoserine (thiol)-lyase: NQ534_18785.
1,4-beta-D-Xylan <=> D-Xylose. D-Xylose + 1,4-beta-D-Xylan <=> 1,4-beta-D-Xylan + H2O (R01433, EC 3.2.1.37). Catalysed by xylan 1,4-beta-xylosidase: NQ534_02825.
(R)-S-Lactoylglutathione <=> (R)-Lactate. (R)-S-Lactoylglutathione + H2O <=> Glutathione + (R)-Lactate (R01736, EC 3.1.2.6). Catalysed by hydroxyacylglutathione hydrolase: NQ534_04380.
O-Acetyl-L-homoserine <=> L-Homoserine. Acetyl-CoA + L-Homoserine <=> CoA + O-Acetyl-L-homoserine (R01776, EC 2.3.1.31). Catalysed by homoserine O-succinyltransferase/O-acetyltransferase: metA.
O-Acetyl-L-homoserine <=> L-Homocysteine. O-Acetyl-L-homoserine + Thiosulfate + Thioredoxin + H+ <=> L-Homocysteine + Sulfite + Thioredoxin disulfide + Acetate (R02026). Catalysed by O-acetylhomoserine (thiol)-lyase: NQ534_18785.
Imidazole-4-acetaldehyde <=> Imidazole-4-acetate. Imidazole-4-acetaldehyde + NAD+ + H2O <=> Imidazole-4-acetate + NADH + H+ (R04065, EC 1.2.1.3). Catalysed by aldehyde dehydrogenase (NAD+): NQ534_18960.
Nicotinamide-beta-riboside <=> Nicotinamide. Nicotinamide-beta-riboside + Orthophosphate <=> Nicotinamide + alpha-D-Ribose 1-phosphate (R02294, EC 2.4.2.1). Catalysed by purine-nucleoside phosphorylase: NQ534_07380; purine-nucleoside phosphorylase: deoD.
Nicotinamide D-ribonucleotide <=> NAD+. NAD+ + H2O <=> AMP + Nicotinamide D-ribonucleotide (R00103, EC 3.6.1.22). Catalysed by NAD+ diphosphatase: NQ534_01550.
Nicotinamide D-ribonucleotide <=> NAD+. ATP + Nicotinamide D-ribonucleotide <=> Diphosphate + NAD+ (R00137, EC 2.7.7.18). Catalysed by nicotinate-nucleotide adenylyltransferase: nadD.
L-Rhamnose <=> L-Rhamnulose (R02437, EC 5.3.1.14). Catalysed by L-rhamnose isomerase: NQ534_06310.
L-Rhamnulose <=> L-Rhamnulose 1-phosphate. ATP + L-Rhamnulose <=> ADP + L-Rhamnulose 1-phosphate (R03014, EC 2.7.1.5). Catalysed by rhamnulokinase: rhaB.
L-Rhamnulose 1-phosphate <=> Glycerone phosphate. L-Rhamnulose 1-phosphate <=> Glycerone phosphate + (S)-Lactaldehyde (R02263, EC 4.1.2.19). Catalysed by rhamnulose-1-phosphate aldolase: rhaD.
Deoxycytidine <=> Deoxyuridine. Deoxycytidine + H2O <=> Deoxyuridine + Ammonia (R02485, EC 3.5.4.5). Catalysed by cytidine deaminase: cdd.
Deoxyuridine <=> dUMP. ATP + Deoxyuridine <=> ADP + dUMP (R02099, EC 2.7.1.21). Catalysed by thymidine kinase: NQ534_08855.
Deoxyuridine <=> Uracil. Deoxyuridine + Orthophosphate <=> Uracil + 2-Deoxy-D-ribose 1-phosphate (R02484, EC 2.4.2.2, 2.4.2.1). Catalysed by pyrimidine-nucleoside phosphorylase: NQ534_07395; purine-nucleoside phosphorylase: NQ534_07380; purine-nucleoside phosphorylase: deoD.
(R)-S-Lactoylglutathione <=> Methylglyoxal. (R)-S-Lactoylglutathione <=> Glutathione + Methylglyoxal (R02530, EC 4.4.1.5). Catalysed by lactoylglutathione lyase: NQ534_07035.
beta-D-Fructose 6-phosphate <=> alpha-D-Glucose 6-phosphate. alpha-D-Glucose 6-phosphate <=> beta-D-Fructose 6-phosphate (R02740, EC 5.3.1.9). Catalysed by glucose-6-phosphate isomerase: NQ534_11360.
2-Deoxy-D-ribose 1-phosphate <=> 2-Deoxy-D-ribose 5-phosphate (R02749, EC 5.4.2.7). Catalysed by phosphopentomutase: NQ534_07400.
2-Deoxy-D-ribose 5-phosphate <=> D-Glyceraldehyde 3-phosphate. 2-Deoxy-D-ribose 5-phosphate <=> D-Glyceraldehyde 3-phosphate + Acetaldehyde (R01066, EC 4.1.2.4). Catalysed by deoxyribose-phosphate aldolase: deoC (NQ534_07390).
3-Oxoacyl-[acyl-carrier protein] <=> (3R)-3-Hydroxyacyl-[acyl-carrier protein]. (3R)-3-Hydroxyacyl-[acyl-carrier protein] + NADP+ <=> 3-Oxoacyl-[acyl-carrier protein] + NADPH + H+ (R02767, EC 1.1.1.100). Catalysed by 3-oxoacyl-[acyl-carrier protein] reductase: NQ534_03705, fabG.
(3R)-3-Hydroxyacyl-[acyl-carrier protein] <=> trans-2,3-Dehydroacyl-[acyl-carrier protein]. (3R)-3-Hydroxyacyl-[acyl-carrier protein] <=> trans-2,3-Dehydroacyl-[acyl-carrier protein] + H2O (R10208, EC 4.2.1.59). Catalysed by 3-hydroxyacyl-[acyl-carrier-protein] dehydratase: fabZ.
UDP-N-acetylmuramoyl-L-alanine <=> UDP-N-acetylmuramoyl-L-alanyl-D-glutamate. ATP + UDP-N-acetylmuramoyl-L-alanine + D-Glutamate <=> ADP + Orthophosphate + UDP-N-acetylmuramoyl-L-alanyl-D-glutamate (R02783, EC 6.3.2.9). Catalysed by UDP-N-acetylmuramoylalanine--D-glutamate ligase: murD (NQ534_15630).
UDP-N-acetylmuramoyl-L-alanyl-gamma-D-glutamyl-L-lysine <=> UDPMurNAc(oyl-L-Ala-D-gamma-Glu-L-Lys-D-Ala-D-Ala). ATP + UDP-N-acetylmuramoyl-L-alanyl-gamma-D-glutamyl-L-lysine + D-Alanyl-D-alanine <=> ADP + Orthophosphate + UDPMurNAc(oyl-L-Ala-D-gamma-Glu-L-Lys-D-Ala-D-Ala) (R04573, EC 6.3.2.10). Catalysed by UDP-N-acetylmuramoyl-tripeptide--D-alanyl-D-alanine ligase: NQ534_07115.
UDPMurNAc(oyl-L-Ala-D-gamma-Glu-L-Lys-D-Ala-D-Ala) <=> MurAc(oyl-L-Ala-D-gamma-Glu-L-Lys-D-Ala-D-Ala)-diphospho-undecaprenol. UDPMurNAc(oyl-L-Ala-D-gamma-Glu-L-Lys-D-Ala-D-Ala) + di-trans,poly-cis-Undecaprenyl phosphate <=> UMP + MurAc(oyl-L-Ala-D-gamma-Glu-L-Lys-D-Ala-D-Ala)-diphospho-undecaprenol (R05629, EC 2.7.8.13). Catalysed by phospho-N-acetylmuramoyl-pentapeptide-transferase: mraY.
MurAc(oyl-L-Ala-D-gamma-Glu-L-Lys-D-Ala-D-Ala)-diphospho-undecaprenol <=> Undecaprenyl-diphospho-N-acetylmuramoyl-(N-acetylglucosamine)-L-alanyl-gamma-D-glutamyl-L-lysyl-D-alanyl-D-alanine. MurAc(oyl-L-Ala-D-gamma-Glu-L-Lys-D-Ala-D-Ala)-diphospho-undecaprenol + UDP-N-acetyl-alpha-D-glucosamine <=> Undecaprenyl-diphospho-N-acetylmuramoyl-(N-acetylglucosamine)-L-alanyl-gamma-D-glutamyl-L-lysyl-D-alanyl-D-alanine + UDP (R05662, EC 2.4.1.227). Catalysed by UDP-N-acetylglucosamine--N-acetylmuramyl-(pentapeptide) pyrophosphoryl-undecaprenol N-acetylglucosamine transferase: NQ534_09425.
Undecaprenyl-diphospho-N-acetylmuramoyl-(N-acetylglucosamine)-L-alanyl-gamma-D-glutamyl-L-lysyl-D-alanyl-D-alanine <=> Undecaprenyl-diphospho-N-acetylmuramoyl-(N-acetylglucosamine)-L-alanyl-D-isoglutaminyl-L-lysyl-D-alanyl-D-alanine. ATP + Undecaprenyl-diphospho-N-acetylmuramoyl-(N-acetylglucosamine)-L-alanyl-gamma-D-glutamyl-L-lysyl-D-alanyl-D-alanine + Ammonia <=> ADP + Orthophosphate + Undecaprenyl-diphospho-N-acetylmuramoyl-(N-acetylglucosamine)-L-alanyl-D-isoglutaminyl-L-lysyl-D-alanyl-D-alanine (R05030, EC 6.3.5.13). Catalysed by lipid II isoglutaminyl synthase (glutamine-hydrolysing): NQ534_09745; lipid II isoglutaminyl synthase (glutamine-hydrolysing): NQ534_09750.
XTP <=> Xanthosine 5'-phosphate. XTP + H2O <=> Xanthosine 5'-phosphate + Diphosphate (R02720, EC 3.6.1.66). Catalysed by XTP/dITP diphosphohydrolase: NQ534_03830.
Pantetheine <=> Pantetheine 4'-phosphate. ATP + Pantetheine <=> ADP + Pantetheine 4'-phosphate (R02971, EC 2.7.1.33). Catalysed by type III pantothenate kinase: NQ534_17785.
3-Mercaptolactate <=> Mercaptopyruvate. 3-Mercaptolactate + NAD+ <=> Mercaptopyruvate + NADH + H+ (R03104, EC 1.1.1.27). Catalysed by L-lactate dehydrogenase: NQ534_19195.
UDP-N-acetylmuramoyl-L-alanine <=> UDP-N-acetylmuramate. ATP + UDP-N-acetylmuramate + L-Alanine <=> ADP + Orthophosphate + UDP-N-acetylmuramoyl-L-alanine (R03193, EC 6.3.2.8). Catalysed by UDP-N-acetylmuramate--alanine ligase: murC (NQ534_13755).
4-Trimethylammoniobutanal <=> 4-Trimethylammoniobutanoate. 4-Trimethylammoniobutanal + NAD+ + H2O <=> 4-Trimethylammoniobutanoate + NADH + H+ (R03283, EC 1.2.1.3). Catalysed by aldehyde dehydrogenase (NAD+): NQ534_18960.
2-Carboxy-2,5-dihydro-5-oxofuran-2-acetate <=> 2-Oxo-2,3-dihydrofuran-5-acetate. 2-Carboxy-2,5-dihydro-5-oxofuran-2-acetate <=> 2-Oxo-2,3-dihydrofuran-5-acetate + CO2 (R03470, EC 4.1.1.44). Catalysed by 4-carboxymuconolactone decarboxylase: NQ534_07795, NQ534_08225, NQ534_19710.
Carbamate <=> Carbamoyl phosphate. ATP + Carbamate <=> ADP + Carbamoyl phosphate (R01395, EC 2.7.2.2, 6.3.5.5). Catalysed by carbamate kinase: NQ534_00150; carbamoyl-phosphate synthase large subunit: carB; carbamoyl-phosphate synthase small subunit: NQ534_17210.
D-Allose 6-phosphate <=> D-Allulose 6-phosphate (R09030, EC 5.3.1.6). Catalysed by ribose 5-phosphate isomerase B: rpiB.
Glutaminyl-tRNA <=> L-Glutamine. ATP + L-Glutamine + tRNA(Gln) <=> AMP + Diphosphate + Glutaminyl-tRNA (R03652, EC 6.1.1.18). Catalysed by glutaminyl-tRNA synthetase: NQ534_00295.
Glutaminyl-tRNA <=> L-Glutamyl-tRNA(Gln). Glutaminyl-tRNA + L-Glutamate + Orthophosphate + ADP <=> L-Glutamyl-tRNA(Gln) + L-Glutamine + ATP + H2O (R03905, EC 6.3.5.7). Catalysed by aspartyl-tRNA(Asn)/glutamyl-tRNA(Gln) amidotransferase subunit A: gatA (NQ534_20920); aspartyl-tRNA(Asn)/glutamyl-tRNA(Gln) amidotransferase subunit B: gatB (NQ534_20915); aspartyl-tRNA(Asn)/glutamyl-tRNA(Gln) amidotransferase subunit C: gatC (NQ534_20925).
alpha-D-Galactosyl-(1->4)-beta-D-galactosyl-(1->4)-beta-D-glucosyl-(1<->1)-ceramide <=> Lactosylceramide. alpha-D-Galactosyl-(1->4)-beta-D-galactosyl-(1->4)-beta-D-glucosyl-(1<->1)-ceramide + H2O <=> D-Galactose + Lactosylceramide (R03618, EC 3.2.1.22). Catalysed by alpha-galactosidase: NQ534_14495; alpha-galactosidase: NQ534_10920, NQ534_12245.
5-Hydroxyindoleacetaldehyde <=> 5-Hydroxyindoleacetate. 5-Hydroxyindoleacetaldehyde + NAD+ + H2O <=> 5-Hydroxyindoleacetate + H+ + NADH (R04903, EC 1.2.1.3). Catalysed by aldehyde dehydrogenase (NAD+): NQ534_18960.
L-Selenocystathionine <=> Selenohomocysteine. L-Selenocystathionine + H2O <=> Selenohomocysteine + Ammonia + Pyruvate (R04941, EC 4.4.1.13). Catalysed by cysteine-S-conjugate beta-lyase: NQ534_04075, NQ534_19870.
L-Selenomethionine <=> Selenomethionyl-tRNA(Met). ATP + L-Selenomethionine + tRNA(Met) <=> AMP + Diphosphate + Selenomethionyl-tRNA(Met) (R04773, EC 6.1.1.10). Catalysed by methionyl-tRNA synthetase: metG (NQ534_07890).
D-Urobilinogen <=> Bilirubin beta-diglucuronide. Bilirubin beta-diglucuronide + 2 H2O + 3 Reduced acceptor <=> D-Urobilinogen + 2 D-Glucuronate + 3 Acceptor (R04979, EC 3.2.1.31). Catalysed by beta-glucuronidase: uidA.
trans-3-Chloroacrylic acid <=> trans-3-Chloroallyl aldehyde. trans-3-Chloroallyl aldehyde + H2O <=> trans-3-Chloroacrylic acid + 2 H+ (R05237, EC 1.2.1.3). Catalysed by aldehyde dehydrogenase (NAD+): NQ534_18960.
trans-3-Chloroallyl aldehyde <=> trans-3-Chloro-2-propene-1-ol. trans-3-Chloro-2-propene-1-ol + NAD+ <=> trans-3-Chloroallyl aldehyde + NADH + H+ (R05233, EC 1.1.1.1). Catalysed by alcohol dehydrogenase: NQ534_09940.
cis-3-Chloroacrylic acid <=> cis-3-Chloroallyl aldehyde. cis-3-Chloroallyl aldehyde + H2O <=> cis-3-Chloroacrylic acid + 2 H+ (R05238, EC 1.2.1.3). Catalysed by aldehyde dehydrogenase (NAD+): NQ534_18960.
cis-3-Chloroallyl aldehyde <=> cis-3-Chloro-2-propene-1-ol. cis-3-Chloro-2-propene-1-ol + NAD+ <=> cis-3-Chloroallyl aldehyde + NADH + H+ (R05234, EC 1.1.1.1). Catalysed by alcohol dehydrogenase: NQ534_09940.
Chloroacetic acid <=> Chloroacetaldehyde. Chloroacetaldehyde + NAD+ + H2O <=> Chloroacetic acid + NADH + H+ (R05286, EC 1.2.1.3). Catalysed by aldehyde dehydrogenase (NAD+): NQ534_18960.
Chloroacetic acid <=> Glycolate. Chloroacetic acid + H2O <=> Glycolate + Hydrochloric acid (R05287, EC 3.8.1.2). Catalysed by 2-haloacid dehalogenase: NQ534_19735.
Cobalt-precorrin 3 <=> Cobalt-precorrin 4. Cobalt-precorrin 3 + S-Adenosyl-L-methionine <=> Cobalt-precorrin 4 + S-Adenosyl-L-homocysteine (R05809, EC 2.1.1.131). Catalysed by precorrin-3B C17-methyltransferase / cobalt-factor III methyltransferase: cobJ.
L-Allothreonine <=> Glycine. L-Allothreonine <=> Glycine + Acetaldehyde (R06171, EC 4.1.2.48). Catalysed by threonine aldolase: NQ534_06805.
Linamarin <=> Acetone cyanohydrin. Linamarin + H2O <=> Acetone cyanohydrin + beta-D-Glucose (R10040, EC 3.2.1.21). Catalysed by beta-glucosidase: NQ534_03135, NQ534_05135, NQ534_07165, NQ534_13960, NQ534_14550, NQ534_14640, NQ534_16095, NQ534_18005; beta-glucosidase: NQ534_14535.
(S)-2-Aminobutanoate <=> 2-Oxobutanoate. (S)-2-Aminobutanoate + 2-Oxoglutarate <=> 2-Oxobutanoate + L-Glutamate (R10991, EC 2.6.1.42). Catalysed by branched-chain amino acid aminotransferase: NQ534_20945.
Isomaltose <=> D-Glucose. Isomaltose + H2O <=> alpha-D-Glucose + D-Glucose (R01718, EC 3.2.1.10). Catalysed by oligo-1,6-glucosidase: NQ534_00300.
Acyl-[acyl-carrier protein] <=> Acyl phosphate. Acyl-[acyl-carrier protein] + Orthophosphate <=> Acyl phosphate + Acyl-carrier protein (R12240, EC 2.3.1.274). Catalysed by phosphate acyltransferase: plsX (NQ534_18990).
Daidzin <=> Daidzein. Daidzin + H2O <=> Daidzein + beta-D-Glucose (R13051, EC 3.2.1.21). Catalysed by beta-glucosidase: NQ534_03135, NQ534_05135, NQ534_07165, NQ534_13960, NQ534_14550, NQ534_14640, NQ534_16095, NQ534_18005; beta-glucosidase: NQ534_14535.
Acyl-[acyl-carrier protein] + Malonyl-[acyl-carrier protein] <=> 3-Oxoacyl-[acyl-carrier protein] + CO2 + Acyl-carrier protein (R02768, EC 2.3.1.179). Catalysed by 3-oxoacyl-[acyl-carrier-protein] synthase II: fabF.

Other genes on the map:
atpE (NQ534_12310): ATP synthase F0 subunit C [K02110]
atpA (NQ534_12325): F0F1 ATP synthase subunit alpha [K02111; EC 7.1.2.2, 7.2.2.1]
atpA (NQ534_14855): F0F1 ATP synthase subunit alpha [K02111; EC 7.1.2.2, 7.2.2.1]
atpD (NQ534_12335): F0F1 ATP synthase subunit beta [K02112; EC 7.1.2.2, 7.2.2.1]
atpD (NQ534_14865): F0F1 ATP synthase subunit beta [K02112; EC 7.1.2.2, 7.2.2.1]
atpG (NQ534_12330): F-type H+-transporting ATPase subunit gamma [K02115]
nagB (NQ534_18775): glucosamine-6-phosphate deaminase [K02564; EC 3.5.99.6]
NQ534_06795: AGE family epimerase\/isomerase [K18479; EC 5.3.1.31]
NQ534_11975: methylenetetrahydrofolate reductase C-terminal domain-containing protein [K25007]
rsxC (NQ534_11970): electron transport complex subunit RsxC [K25008; EC 7.-.-.-]

Name of this pathway: Metabolic pathways - Marvinbryantia formatexigens
KEGG pathway mfor01100

Modules complete in this genome:
Lysine biosynthesis, DAP dehydrogenase pathway, aspartate => lysine (M00526)
Lysine biosynthesis, DAP aminotransferase pathway, aspartate => lysine (M00527)
Valine/isoleucine biosynthesis, pyruvate => valine / 2-oxobutanoate => isoleucine (M00019)
Cysteine biosynthesis, serine => cysteine (M00021)
Tryptophan biosynthesis, chorismate => tryptophan (M00023)
Ornithine biosynthesis, glutamate => ornithine (M00028)
De novo pyrimidine biosynthesis, glutamine (+ PRPP) => UMP (M00051)
Glucuronate degradation, glucuronate => pyruvate + glyceraldehyde-3P (M00061)
C1-unit interconversion, prokaryotes (M00140)
Citrate cycle, first carbon oxidation, oxaloacetate => 2-oxoglutarate (M00010)
PRPP biosynthesis, ribose-5P => PRPP (M00005)
Proline biosynthesis, glutamate => proline (M00015)
Galactose degradation, Leloir pathway, galactose => alpha-D-glucose-1P (M00632)
UDP-Gal biosynthesis, Gal => UDP-Gal (M00554)
Isoleucine biosynthesis, threonine => 2-oxobutanoate => isoleucine (M00570)
Galacturonate degradation, bacteria, galacturonate => pyruvate + glyceraldehyde-3P (M00631)
Phosphate acetyltransferase-acetate kinase pathway, acetyl-CoA => acetate (M00579)
Leucine biosynthesis, 2-oxoisovalerate => 2-oxoisocaproate (M00432)
Fatty acid biosynthesis, elongation (M00083)
Pyruvate oxidation, pyruvate => acetyl-CoA (M00307)
Arginine biosynthesis, ornithine => arginine (M00844)
dTDP-L-Rha biosynthesis, Glc-1P => dTDP-L-Rha (M00793)
Glycogen biosynthesis, glucose-1P => glycogen/starch (M00854)
UDP-L-FucNAc biosynthesis, UDP-GlcNAc => UDP-L-FucNAc (M00923)
UDP-GlcNAc biosynthesis, prokaryotes, Fru-6P => UDP-GlcNAc (M00909)
Thiamine salvage pathway, HMP/HET => TMP (M00899)
UDP-MurNAc biosynthesis, Fru-6P => UDP-MurNAc (M00995)
UDP-GlcA/GalA biosynthesis, UDP-Glc => UDP-GlcA => UDP-GalA (M00999)
UDP-Galf biosynthesis, UDP-Glc => UDP-Galf (M01004)

Related pathways:
Glycolysis / Gluconeogenesis; Citrate cycle (TCA cycle); Pentose phosphate pathway; Pentose and glucuronate interconversions; Fructose and mannose metabolism; Galactose metabolism; Ascorbate and aldarate metabolism; Fatty acid biosynthesis; Fatty acid degradation; Secondary bile acid biosynthesis; Oxidative phosphorylation; Arginine biosynthesis; Purine metabolism; Pyrimidine metabolism; Alanine, aspartate and glutamate metabolism; Glycine, serine and threonine metabolism; Monobactam biosynthesis; Cysteine and methionine metabolism; Valine, leucine and isoleucine degradation; Valine, leucine and isoleucine biosynthesis; Lysine biosynthesis; Arginine and proline metabolism; Carbapenem biosynthesis; Histidine metabolism; Tyrosine metabolism; Phenylalanine metabolism; Benzoate degradation; Tryptophan metabolism; Phenylalanine, tyrosine and tryptophan biosynthesis; Novobiocin biosynthesis; beta-Alanine metabolism; Taurine and hypotaurine metabolism; Selenocompound metabolism; Cyanoamino acid metabolism; D-Amino acid metabolism; Starch and sucrose metabolism; Other glycan degradation; Amino sugar and nucleotide sugar metabolism; Streptomycin biosynthesis; Polyketide sugar unit biosynthesis; Acarbose and validamycin biosynthesis; O-Antigen nucleotide sugar biosynthesis; Exopolysaccharide biosynthesis; Peptidoglycan biosynthesis; Teichoic acid biosynthesis; Glycerolipid metabolism; Glycerophospholipid metabolism; Sphingolipid metabolism; Pyruvate metabolism; Chloroalkane and chloroalkene degradation; Naphthalene degradation; Glyoxylate and dicarboxylate metabolism; Propanoate metabolism; Butanoate metabolism; C5-Branched dibasic acid metabolism; One carbon pool by folate; Methane metabolism; Carbon fixation by Calvin cycle; Other carbon fixation pathways; Thiamine metabolism; Vitamin B6 metabolism; Nicotinate and nicotinamide metabolism; Pantothenate and CoA biosynthesis; Biotin metabolism; Folate biosynthesis; Porphyrin metabolism; Terpenoid backbone biosynthesis; Nitrogen metabolism; Sulfur metabolism; Degradation of flavonoids; Biosynthesis of various plant secondary metabolites
